beta-Alanine metabolism in Aliarcobacter butzleri RM4018
Subsystem of 367737.6 (emmamglass/PATHGENN), a genome-scale metabolic model of Aliarcobacter butzleri RM4018. It holds 3 reactions and 4 genes.
The model file names no subsystems; reactions are grouped by the subsystem or pathway that their identifiers have in BiGG, VMH, KEGG or MetaCyc, so a group may be only a fragment of its pathway.
Gene identifiers with a prefix, such as abu:Abu_0428, appear to be sequence matches in KEGG and can belong to other species.

reaction | equation | compartment | EC | gene rule | PMID
L-Aspartate 1-Carboxy-Lyase (Beta-Alanine-Forming) | L-Aspartate + H+ -> beta-Alanine + CO2 | cytosol | 4.1.1.11, 4.1.1.15 | abu:Abu_0428 or hey:MWE_1561 | -
Pantoate:Beta-Alanine Ligase (Amp-Forming) | beta-Alanine + ATP + Pantoate -> PAN + PPi + AMP + 2 H+ | cytosol | 6.3.2.1 | abu:Abu_0215 | -
Malonyl-CoA Decarboxylase | H+ + Malonyl-CoA -> CO2 + Acetyl-CoA | cytosol | 4.1.1.9 | sme:SMa0151 | -

Genes: abu:Abu_0215, abu:Abu_0428, hey:MWE_1561, sme:SMa0151